Vitamin B6 metabolism in Lachnospiraceae bacterium 3_1_57FAA_CT1
Subsystem of 658086.0 (lanl/friendlyNets), a genome-scale metabolic model of Lachnospiraceae bacterium 3_1_57FAA_CT1. It holds 9 reactions and 7 genes.
The model file names no subsystems; reactions are grouped by the subsystem or pathway that their identifiers have in BiGG, VMH, KEGG or MetaCyc, so a group may be only a fragment of its pathway.

1. O-Phospho-4-hydroxy-L-threonine phospho-lyase (adding water), EC 4.2.3.1
   4-(Phosphonooxy)-threonine + H2O -> 4-Hydroxy-L-threonine + Phosphate  (cytosol)
   Genes: EGN40784.1

2. ATP:pyridoxine 5'-phosphotransferase, EC 2.7.1.-, 2.7.1.35
   Pyridoxol + ATP -> Pyridoxine phosphate + ADP + H+  (cytosol)
   Genes: EGN31489.1

3. Pyridoxine 5-phosphate:oxygen oxidoreductase (deaminating), EC 1.4.3.5
   O2 + Pyridoxine phosphate -> Pyridoxal phosphate + H2O2  (cytosol)
   Genes: EGN40901.1

4. pyridoxal-5'-phosphate phosphohydrolase, EC 3.1.3.74
   H2O + Pyridoxal phosphate -> Pyridoxal + Phosphate  (cytosol)
   Genes: EGN42767.1

5. ATP:pyridoxal 5'-phosphotransferase, EC 2.7.1.35
   ATP + Pyridoxal -> ADP + Pyridoxal phosphate + H+  (cytosol)
   Genes: EGN31489.1

6. ATP:pyridoxal 5'-phosphotransferase, EC 2.7.1.35
   PM + ATP -> ADP + H+ + Pyridoxamine phosphate  (cytosol)
   Genes: EGN31489.1

7. Pyridoxamine-5'-phosphate:oxygen oxidoreductase (deaminating), EC 1.4.3.5
   O2 + Pyridoxamine phosphate + H2O -> Pyridoxal phosphate + H2O2 + NH3  (cytosol)
   Genes: EGN40901.1

8. Pyridoxal 5-phosphate synthase
   L-Glutamine + Glyceraldehyde3-phosphate + D-Ribulose5-phosphate -> 3 H2O + Phosphate + Pyridoxal phosphate + L-Glutamate + H+  (cytosol)
   Genes: EGN31487.1 or EGN31486.1

9. O-Phospho-4-hydroxy-L-threonine:2-oxoglutarate aminotransferase, EC 2.6.1.52
   2-Oxoglutarate + 4-(Phosphonooxy)-threonine <-> 2-Oxo-3-hydroxy-4-phosphobutanoate + L-Glutamate  (cytosol)
   Genes: EGN40860.1